# Nicotinate and nicotinamide metabolism - Acinetobacter baumannii AB5075-UW
KEGG pathway aban00760
Organism: Acinetobacter baumannii AB5075-UW (Prokaryotes > Bacteria > other Gammaproteobacteria > Acinetobacter)
The steps and any description are KEGG's general ones. This genome's genes are matched to them by orthology.
Class: Metabolism > Metabolism of cofactors and vitamins

## NAD biosynthesis, aspartate => quinolinate => NAD (module M00115, partly present)
1) L-Aspartate => Iminoaspartate. L-Aspartate + Oxygen <=> Iminoaspartate + Hydrogen peroxide (R00481, EC 1.4.3.16). Catalysed by L-aspartate oxidase: nadB (ABUW_1026). Alternatively: L-Aspartate + NAD+ <=> Iminoaspartate + NADH + H+ (R07410, EC 1.4.1.21). Catalysed by aspartate dehydrogenase: ABUW_2943. Alternatively: L-Aspartate + NADP+ <=> Iminoaspartate + NADPH + H+ (R07407, EC 1.4.1.21). Catalysed by aspartate dehydrogenase: ABUW_2943.
2) Iminoaspartate => Quinolinate. Quinolinate + 2 H2O + Orthophosphate <=> Iminoaspartate + Glycerone phosphate (R04292, EC 2.5.1.72). Catalysed by quinolinate synthase: nadA (ABUW_3222).
3) Quinolinate => Nicotinate D-ribonucleotide. Nicotinate D-ribonucleotide + Diphosphate + CO2 <=> Quinolinate + 5-Phospho-alpha-D-ribose 1-diphosphate (R03348, EC 2.4.2.19). Catalysed by nicotinate-nucleotide pyrophosphorylase (carboxylating): nadC (ABUW_3838).
4) Nicotinate D-ribonucleotide <=> Deamino-NAD+. Reaction R03005. No gene is listed for this step.
5) Deamino-NAD+ => NAD+. ATP + Deamino-NAD+ + L-Glutamine + H2O <=> AMP + Diphosphate + NAD+ + L-Glutamate (R00257, EC 6.3.5.1). Catalysed by NAD+ synthase (glutamine-hydrolysing): nadE (ABUW_3069).

## Further reactions
- Succinate semialdehyde => Succinate. Succinate semialdehyde + NAD+ + H2O <=> Succinate + NADH + H+ (R00713, EC 1.2.1.16). Catalysed by succinate-semialdehyde dehydrogenase / glutarate-semialdehyde dehydrogenase: gabD1 (ABUW_0204), gabD2 (ABUW_2492), gabD3 (ABUW_3073).
- Succinate semialdehyde => Succinate. Succinate semialdehyde + NADP+ + H2O <=> Succinate + NADPH + H+ (R00714, EC 1.2.1.16, 1.2.1.79). Catalysed by succinate-semialdehyde dehydrogenase / glutarate-semialdehyde dehydrogenase: gabD1, gabD2, gabD3.
- Nicotinate D-ribonucleotide <=> Nicotinate. Nicotinate D-ribonucleotide + Diphosphate + ADP + Orthophosphate <=> Nicotinate + 5-Phospho-alpha-D-ribose 1-diphosphate + ATP + H2O + H+ (R01724, EC 6.3.4.21). Catalysed by nicotinate phosphoribosyltransferase: pncB (ABUW_0101).
- Nicotinate D-ribonucleotide => Nicotinate D-ribonucleoside. Nicotinate D-ribonucleotide + H2O <=> Nicotinate D-ribonucleoside + Orthophosphate (R03346, EC 3.1.3.5). Catalysed by 5'-nucleotidase: ABUW_2073; 5'/3'-nucleotidase: surE (ABUW_1130).
- Deamino-NAD+ => Nicotinate D-ribonucleotide. Deamino-NAD+ + H2O <=> AMP + Nicotinate D-ribonucleotide (R03004, EC 3.6.1.22, 3.6.1.9). Catalysed by NAD+ diphosphatase: ABUW_2843; nucleoside triphosphate diphosphatase: ABUW_3300.
- Nicotinamide => Nicotinate. Nicotinamide + H2O <=> Nicotinate + Ammonia (R01268, EC 3.5.1.19). Catalysed by nicotinamidase/pyrazinamidase: pncA (ABUW_0062).
- NAD+ => Nicotinamide D-ribonucleotide. NAD+ + H2O <=> AMP + Nicotinamide D-ribonucleotide (R00103, EC 3.6.1.22, 3.6.1.9). Catalysed by NAD+ diphosphatase: ABUW_2843; nucleoside triphosphate diphosphatase: ABUW_3300.
- NAD+ => NADP+. ATP + NAD+ <=> ADP + NADP+ (R00104, EC 2.7.1.23). Catalysed by NAD+ kinase: ABUW_1359.
- NAD+ <=> NADP+. NADPH + NAD+ <=> NADP+ + NADH (R00112, EC 1.6.1.1). Catalysed by NAD(P) transhydrogenase: sthA (ABUW_1229).
- NAD+ => Nicotinamide. NAD+ + Histone N6-acetyl-L-lysine + H2O <=> Nicotinamide + Histone-L-lysine + O-Acetyl-ADP-ribose + H+ (R10633, EC 2.3.1.286). Catalysed by NAD-dependent protein deacetylase/lipoamidase: npdA (ABUW_2284).
- NAD+ => Nicotinamide. NAD+ + Protein N6-acetyl-L-lysine + H2O <=> Nicotinamide + Protein lysine + O-Acetyl-ADP-ribose + H+ (R10634, EC 2.3.1.286). Catalysed by NAD-dependent protein deacetylase/lipoamidase: npdA.
- NAD+ <=> NADP+. NADPH + NAD+ + H+ <=> NADP+ + NADH + H+ (R13176, EC 7.1.1.1). Catalysed by proton-translocating NAD(P)+ transhydrogenase subunit alpha: pntA2 (ABUW_3313), pntA1 (ABUW_3314); proton-translocating NAD(P)+ transhydrogenase subunit beta: pntB (ABUW_3312).
- Nicotinamide D-ribonucleotide <=> Nicotinamide. Nicotinamide D-ribonucleotide + Diphosphate <=> Nicotinamide + 5-Phospho-alpha-D-ribose 1-diphosphate (R01271, EC 2.4.2.12). Catalysed by nicotinamide phosphoribosyltransferase: ABUW_1943.
- Nicotinamide D-ribonucleotide => Nicotinate D-ribonucleotide. Nicotinamide D-ribonucleotide + H2O <=> Nicotinate D-ribonucleotide + Ammonia (R02322, EC 3.5.1.42). Catalysed by nicotinamide-nucleotide amidase: cinA1 (ABUW_2438), cinA2 (ABUW_2736).
- Nicotinamide D-ribonucleotide => Nicotinamide-beta-riboside. Nicotinamide D-ribonucleotide + H2O <=> Nicotinamide-beta-riboside + Orthophosphate (R02323, EC 3.1.3.5). Catalysed by 5'-nucleotidase: ABUW_2073; 5'/3'-nucleotidase: surE.
